A KEGG organism pathway
Organism: Methanosarcina sp. WWM596 (Prokaryotes > Archaea > Methanobacteriota > Methanosarcina)
Derived from the reference map by orthology, which does not show that the pathway is active here.

Genes
* MSWHS_3077: Imp4 family protein [K14561]
* MSWHS_0258: rRNA biogenesis protein Nop5/Nop56 [K14564]
* MSWHS_2236: Ribosome biogenesis protein Nop10 [K11130]
* MSWHS_3069: Ribonuclease P protein component 2 [K03537; EC 3.1.26.5]
* MSWHS_3068: Ribonuclease P protein component 3 [K03539; EC 3.1.26.5]
* MSWHS_2940: GTP-binding protein, gtp1/obg family [K06943]
* MSWHS_0842: NMD protein affecting ribosome stability and mRNA decay [K07562]
* MSWHS_0586: Eukaryotic translation initiation factor 6 [K03264]
* MSWHS_3071: Shwachman-Bodian-Diamond syndrome protein [K14574]
* MSWHS_0934: AMP/CMP kinase AK6 [K18532; EC 2.7.4.3]
* MSWHS_2508: Serine/threonine-protein kinase RIO1 [K07178; EC 2.7.11.1]
* MSWHS_1180: Serine/threonine protein kinase [K07179; EC 2.7.11.1]

Name of this pathway: Ribosome biogenesis in eukaryotes - Methanosarcina sp. WWM596
KEGG pathway meq03008
Class: Genetic Information Processing > Translation
